Organism: Mus musculus
Category: Metabolic

Description
A triglyceride (TG, triacylglycerol, TAG, or triacylglyceride) is an ester derived from glycerol and three fatty acids. Triglycerides are the main constituents of body fat in humans and other animals, as well as vegetable fat. They are also present in the blood to enable the bidirectional transference of adipose fat and blood glucose from the liver, and are a major component of human skin oils (Wikipedia). De novo biosynthesis of triglycerides is also known as the phosphatidic acid pathway, and it is mainly associated with the liver and adipose tissue. All membrane-localized enzymes are coloured dark green in the image. First, dihydroxyacetone phosphate (or glycerone phosphate) from glycolysis is used by the cytosolic enzyme glycerol-3-phosphate dehydrogenase [NAD(+)] to synthesize sn-glycerol 3-phosphate. Second, the mitochondrial outer membrane enzyme glycerol-3-phosphate acyltransferase esterifies an acyl-group to the sn-1 position of sn-glycerol 3-phosphate to form 1-acyl-sn-glycerol 3-phosphate (lysophosphatidic acid or LPA). The next three steps are localized to the endoplasmic reticulum membrane. The enzyme 1-acyl-sn-glycerol-3-phosphate acyltransferase converts LPA into phosphatidic acid (1,2-diacyl-sn-glycerol 3-phosphate) by esterifying an acyl-group to the sn-2 position of the glycerol backbone. Next, magnesium-dependent phosphatidate phosphatase catalyzes the conversion of phosphatidic acid into diacylglycerol. Last, the enzyme diacylglycerol O-acyltransferase synthesizes triacylglycerol from diacylglycerol and a fatty acyl-CoA.

Reactions and transport
1. NADH + Dihydroxyacetone phosphate + Hydrogen Ion => NAD + Glycerol 3-phosphate; catalyst: Glycerol-3-phosphate dehydrogenase [NAD(+)], cytoplasmic (Gpd1)
2. Docosanoyl-CoA + Glycerol 3-phosphate => Coenzyme A + LPA(22:0/0:0); catalyst: Glycerol-3-phosphate acyltransferase 1, mitochondrial (Gpam)
3. Transport: LPA(22:0/0:0) [Mitochondrial Outer Membrane] => LPA(22:0/0:0) [Endoplasmic Reticulum Membrane]
4. Isoheptadecanoyl-CoA + LPA(22:0/0:0) => Coenzyme A + PA(22:0/i-17:0); catalyst: 1-acyl-sn-glycerol-3-phosphate acyltransferase beta (Agpat2)
5. PA(22:0/i-17:0) + Water => DG(22:0/i-17:0/0:0) + Phosphate; catalyst: Phosphatidate phosphatase LPIN1 (Lpin1)
6. Isotetracosanoyl-CoA + DG(22:0/i-17:0/0:0) => Coenzyme A + TG(22:0/i-17:0/i-24:0); catalyst: Diacylglycerol O-acyltransferase 1 (Dgat1)

Linked pathways
Glycolysis via Dihydroxyacetone phosphate

Proteins
Diacylglycerol O-acyltransferase 1 (Dgat1, Q9Z2A7); Glycerol-3-phosphate acyltransferase 1, mitochondrial (Gpam, Q61586); Phosphatidate phosphatase LPIN1 (Lpin1, Q91ZP3); 1-acyl-sn-glycerol-3-phosphate acyltransferase beta (Agpat2, Q8K3K7); Glycerol-3-phosphate dehydrogenase [NAD(+)], cytoplasmic (Gpd1, P13707)

Metabolites
Coenzyme A; DG(22:0/i-17:0/0:0); Dihydroxyacetone phosphate; Docosanoyl-CoA; Glycerol 3-phosphate; Hydrogen Ion; Isoheptadecanoyl-CoA; Isotetracosanoyl-CoA; LPA(22:0/0:0); NAD; NADH; PA(22:0/i-17:0); Phosphate; TG(22:0/i-17:0/i-24:0); Water

Pathway: De Novo Triacylglycerol Biosynthesis TG(22:0/i-17:0/i-24:0) (SMP0102732, PW103772)